AGORA2 Enterococcus faecium HF50203: Propanoate metabolism
Organism: Enterococcus faecium HF50203
4 reactions and 4 genes.

reaction | equation | compartment | EC | gene rule | PMID
Acetoacetyl Coenzyme A:Acetate Coa-Transferase | Acetoacetate + ATP + CoA -> Acetoacetyl-CoA + AMP + Diphosphate | cytosol | 6.2.1.16 | SS9_RS10950 and unknown gene | -
2-Oxobutanoate formate lyase | 2-Oxobutanoate + CoA -> Formate + Propanoyl-CoA | cytosol | 2.3.1.54 | SS9_RS09765 | -
Phosphate acetyltransferase | phosphate + Propanoyl-CoA -> CoA + Propanoyl phosphate | cytosol | 2.3.1.8 | SS9_RS14200 | -
Propionate kinase | ADP + Propanoyl phosphate <-> ATP + Propionate | cytosol | 2.7.2.1 | SS9_RS05740 | -